PlantCoreMetabolism v1.3.0 (cropsinsilico/tissue-specific-FBA-models): methioninebiosynthesisI
Organism: an organism or community that the file does not name
3 reactions and 3 genes.

1. HOMOCYSMETB12-RXN:5-methyltetrahydrofolate--homocysteine S-methyltransferase, EC 2.1.1.13
   5-METHYL-THF + HOMO-CYS → L-Methionine + Tetrahydrofolate  (c1)

2. CYSTATHIONINE-BETA-LYASE-RXN:Cystathionine β-lyase, EC 4.4.1.8
   L-CYSTATHIONINE + H2O → HOMO-CYS + NH3 + Pyruvate  (compartment p1)
   Genes: Glyma.19G132000 or Glyma.02G299900 or Glyma.03G129700

3. HOMOCYSMETB12-RXN:5-methyltetrahydrofolate--homocysteine S-methyltransferase, EC 2.1.1.13
   5-METHYL-THF + HOMO-CYS → Tetrahydrofolate + L-Methionine  (compartment p1)

Genes: Glyma.19G132000, Glyma.02G299900, Glyma.03G129700